Mergem of draft translated to metanetx (mergem v1.1.0) (natJimenez/eukaryo_methods): L-arginine degradation VI (arginase 2 pathway)
Organism: an organism or community that the file does not name
3 reactions and 5 genes.
The model file names no subsystems; reactions are grouped by the subsystem or pathway that their identifiers have in BiGG, VMH, KEGG or MetaCyc, so a group may be only a fragment of its pathway.

reaction | equation | compartment | EC | gene rule | PMID
MNXR95945: arginase | H2O + L-arginine <-> urea + L-ornithine | cytosol | - | gp_EGW__ZERO____THREE____FIVE____TWO____ONE______FOUR____SIX______ONE__ or gp_EGV__NINE____ONE____EIGHT____SIX____FIVE______FOUR____SIX______ONE__ | -
MNXR102220: Ornithine--oxo-glutarate aminotransferase | L-ornithine + 2-oxoglutarate <-> L-glutamate + L-glutamate-5-semialdehyde | cytosol | - | gp_EGW__ZERO____ZERO____EIGHT____SEVEN____THREE______FOUR____SIX______ONE__ | -
MNXR116172: pyrroline-5-carboxylate reductase | (S)-1-pyrroline-5-carboxylate + NAD(P)H + 2 H+ -> L-proline + NAD(P)+ | cytosol | - | gp_EGW__ZERO____SIX____TWO____SIX____EIGHT______FOUR____SIX______ONE__ or gp_EGW__ONE____ONE____ONE____SEVEN____TWO______FOUR____SIX______ONE__ | -

Genes: gp_EGW__ZERO____THREE____FIVE____TWO____ONE______FOUR____SIX______ONE__, gp_EGV__NINE____ONE____EIGHT____SIX____FIVE______FOUR____SIX______ONE__, gp_EGW__ZERO____ZERO____EIGHT____SEVEN____THREE______FOUR____SIX______ONE__, gp_EGW__ZERO____SIX____TWO____SIX____EIGHT______FOUR____SIX______ONE__, gp_EGW__ONE____ONE____ONE____SEVEN____TWO______FOUR____SIX______ONE__